Cardiolipin Biosynthesis CL(18:1(9Z)/20:3(5Z,8Z,11Z)/20:4(5Z,8Z,11Z,14Z)/20:5(5Z,8Z,11Z,14Z,17Z)) (SMP0085008, PW086026)

Organism: Caenorhabditis elegans
Category: Metabolite Pathway / Metabolic

Summary:
Cardiolipin (CL) is an important component of the inner mitochondrial membrane where it constitutes about 20% of the total lipid composition. It is essential for the optimal function of numerous enzymes that are involved in mitochondrial energy metabolism (Wikipedia). Cardiolipin biosynthesis occurs mainly in the mitochondria, but there also exists an alternative synthesis route for CDP-diacylglycerol that takes place in the endoplasmic reticulum. This second route may supplement this pathway. All membrane-localized enzymes are coloured dark green in the image. First, dihydroxyacetone phosphate (or glycerone phosphate) from glycolysis is used by the cytosolic enzyme glycerol-3-phosphate dehydrogenase [NAD(+)] to synthesize sn-glycerol 3-phosphate. Second, the mitochondrial outer membrane enzyme glycerol-3-phosphate acyltransferase esterifies an acyl-group to the sn-1 position of sn-glycerol 3-phosphate to form 1-acyl-sn-glycerol 3-phosphate (lysophosphatidic acid or LPA). Third, the enzyme 1-acyl-sn-glycerol-3-phosphate acyltransferase converts LPA into phosphatidic acid (PA or 1,2-diacyl-sn-glycerol 3-phosphate) by esterifying an acyl-group to the sn-2 position of the glycerol backbone. PA is then transferred to the inner mitochondrial membrane to continue cardiolipin synthesis. Fourth, magnesium-dependent phosphatidate cytidylyltransferase catalyzes the conversion of PA into CDP-diacylglycerol. Fifth, CDP-diacylglycerol--glycerol-3-phosphate 3-phosphatidyltransferase synthesizes phosphatidylglycerophosphate (PGP). Sixth, phosphatidylglycerophosphatase and protein-tyrosine phosphatase dephosphorylates PGP to form phosphatidylglycerol (PG). Last, cardiolipin synthase catalyzes the synthesis of cardiolipin by transferring a phosphatidyl group from a second CDP-diacylglycerol to PG.

Steps:
1. NADH + Dihydroxyacetone phosphate + Hydrogen Ion => NAD + Glycerol 3-phosphate; enzyme: Glycerol-3-phosphate dehydrogenase [NAD(+)], cytoplasmic (gpdh-2)
2. Oleoyl-CoA + Glycerol 3-phosphate => Coenzyme A + LPA(18:1(9Z)/0:0); enzyme: Probable glycerol-3-phosphate acyltransferase, mitochondrial (acl-6)
3. LPA(18:1(9Z)/0:0) + Meadoyl-CoA => Coenzyme A + PA(18:1(9Z)/20:3(5Z,8Z,11Z)); enzyme: Putative 1-acyl-sn-glycerol-3-phosphate acyltransferase acl-1 (acl-1)
4. Transport: PA(18:1(9Z)/20:3(5Z,8Z,11Z)) [Mitochondrial Outer Membrane] => PA(18:1(9Z)/20:3(5Z,8Z,11Z)) [Mitochondrial Inner Membrane]
5. PA(18:1(9Z)/20:3(5Z,8Z,11Z)) + Cytidine triphosphate => CDP-DG(18:1(9Z)/20:3(5Z,8Z,11Z)) + Pyrophosphate; enzyme: Phosphatidate cytidylyltransferase (cdgs-1); EC 2.7.7.41
6. CDP-DG(18:1(9Z)/20:3(5Z,8Z,11Z)) + Glycerol 3-phosphate => Cytidine monophosphate + PGP(18:1(9Z)/20:3(5Z,8Z,11Z)); enzyme: CDP-diacylglycerol--glycerol-3-phosphate 3-phosphatidyltransferase (pgs-1); EC 2.7.8.5
7. Water + PGP(18:1(9Z)/20:3(5Z,8Z,11Z)) => PG(18:1(9Z)/20:3(5Z,8Z,11Z)) + Phosphate; enzyme: Uncharacterized protein (F13D11.3)
8. PG(18:1(9Z)/20:3(5Z,8Z,11Z)) + CDP-DG(20:4(5Z,8Z,11Z,14Z)/20:5(5Z,8Z,11Z,14Z,17Z)) => Cytidine monophosphate + CL(18:1(9Z)/20:3(5Z,8Z,11Z)/20:4(5Z,8Z,11Z,14Z)/20:5(5Z,8Z,11Z,14Z,17Z)); enzyme: Probable cardiolipin synthase (CMP-forming) (crls-1)

Linked pathways:
Glycolysis via Dihydroxyacetone phosphate

Proteins:
Probable glycerol-3-phosphate dehydrogenase 2 (gpdh-2, P34517); Probable cardiolipin synthase (CMP-forming) (crls-1, O01916); Uncharacterized protein (F13D11.3, Q19388); CDP-diacylglycerol--glycerol-3-phosphate 3-phosphatidyltransferase (pgs-1, Q9BL79); Phosphatidate cytidylyltransferase (cdgs-1, P53439); Putative 1-acyl-sn-glycerol-3-phosphate acyltransferase acl-1 (acl-1, Q93841); Probable glycerol-3-phosphate acyltransferase, mitochondrial (acl-6, Q22949)

Metabolites:
CDP-DG(18:1(9Z)/20:3(5Z,8Z,11Z)); CDP-DG(20:4(5Z,8Z,11Z,14Z)/20:5(5Z,8Z,11Z,14Z,17Z)); CL(18:1(9Z)/20:3(5Z,8Z,11Z)/20:4(5Z,8Z,11Z,14Z)/20:5(5Z,8Z,11Z,14Z,17Z)); Coenzyme A; Cytidine monophosphate; Cytidine triphosphate; Dihydroxyacetone phosphate; Glycerol 3-phosphate; Hydrogen Ion; LPA(18:1(9Z)/0:0); Meadoyl-CoA; NAD; NADH; Oleoyl-CoA; PA(18:1(9Z)/20:3(5Z,8Z,11Z)); PG(18:1(9Z)/20:3(5Z,8Z,11Z)); PGP(18:1(9Z)/20:3(5Z,8Z,11Z)); Phosphate; Pyrophosphate; Water

References:
PMID 22409430, PMID 28978773, PMID 26121959, PMID 7906398, PMID 9851916, PMID 24449268